Bacterial chemotaxis - Ochrobactrum sp. BTU1
KEGG pathway occ02030
Organism: Ochrobactrum sp. BTU1 (Prokaryotes > Bacteria > Alphaproteobacteria > Ochrobactrum)
Genes are placed on KEGG's reference pathway by orthology. The organism may not use every step.
Only part of this genome's gene assignments is listed here.
Class: Cellular Processes > Cell motility

Chemotaxis is the process by which cells sense chemical gradients in their environment and then move towards more favorable conditions. In chemotaxis, events at the receptors control autophosphorylation of the CheA histidine kinase, and the phosphohistidine is the substrate for the response regulator CheY, which catalyzes the transfer of the phosphoryl group to a conserved aspartate. The resulting CheY-P can interact with the switch mechanism in the motor. This interaction causes a change in behavior, such as in direction or speed of rotation of flagella.

## Interactions and regulation (reference wiring, genes placed by orthology)
The complex of fliN + fliG acts indirectly on motA.
D-Ribose activates KMS41_15880 [rbsB]/KMS41_24140 [rbsB].
Dipeptide activates KMS41_07875 [dppA].

## Genes
fliG (KMS41_12645): flagellar motor switch protein FliG [K02410]
fliN (KMS41_12650): flagellar motor switch protein FliN [K02417]
motA (KMS41_12665): chemotaxis protein MotA [K02556]
KMS41_25510: chemotaxis protein CheB [K03412; EC 3.1.1.61, 3.5.1.44]
KMS41_15880: ABC transporter substrate-binding protein [K10439]
KMS41_24140: sugar ABC transporter substrate-binding protein [K10439]
KMS41_07875: ABC transporter substrate-binding protein [K12368]
